One subsystem of Model Exported from COBRA Toolbox (pwendering/COMMIT), a genome-scale metabolic model of an organism or community that the file does not name: 274 reactions and 159 genes (part 2 of 2).
The model file names no subsystems; reactions are grouped by the subsystem or pathway that their identifiers have in BiGG, VMH, KEGG or MetaCyc, so a group may be only a fragment of its pathway.

reaction | equation | compartment | EC | gene rule | PMID
MNXR99507_e | Fe2+ [cytosol] + H+ [extracellular space] + Potassium [extracellular space] -> H+ [cytosol] + Potassium [cytosol] + Fe2+ [extracellular space] | several | - | Soil773|Soil773.peg.114 or (Soil773|Soil773.peg.1260 and Soil773|Soil773.peg.1261 and Soil773|Soil773.peg.1262) | -
MNXR99504_e | H2O [cytosol] + ATP [cytosol] + Fe2+ [extracellular space] -> H+ [cytosol] + Fe2+ [cytosol] + ADP [cytosol] + Phosphate [cytosol] | several | - | Soil773|Soil773.peg.3306 or Soil773|Soil773.peg.3541 or (Soil773|Soil773.peg.1907 and Soil773|Soil773.peg.3213) | -
MNXR99506_e | Fe2+ [cytosol] + H+ [extracellular space] -> H+ [cytosol] + Fe2+ [extracellular space] | several | - | Soil773|Soil773.peg.681 | -
MNXR99502_e | H2O [cytosol] + GTP [cytosol] + Fe2+ [extracellular space] -> H+ [cytosol] + Fe2+ [cytosol] + GDP [cytosol] + Phosphate [cytosol] | several | - | Soil773|Soil773.peg.1047 | -
export_MNXM111 | Fe2+ [cytosol] -> Fe2+ [extracellular space] | several | - | - | -
MNXR100657_e | H2O [cytosol] + ATP [cytosol] + Potassium [extracellular space] -> ADP [cytosol] + Phosphate [cytosol] + Potassium [cytosol] + H+ [extracellular space] | several | - | Soil773|Soil773.peg.1918 and Soil773|Soil773.peg.1922 | -
MNXR100951_e | H+ [extracellular space] + Potassium [extracellular space] -> H+ [cytosol] + Potassium [cytosol] | several | - | Soil773|Soil773.peg.1157 or Soil773|Soil773.peg.1855 or Soil773|Soil773.peg.2405 | -
MNXR138655_e | Nickel [cytosol] + H+ [extracellular space] + Potassium [extracellular space] -> H+ [cytosol] + Potassium [cytosol] + Nickel [extracellular space] | several | - | Soil773|Soil773.peg.114 or (Soil773|Soil773.peg.1260 and Soil773|Soil773.peg.1261 and Soil773|Soil773.peg.1262) | -
MNXR134803_e | H2O [cytosol] + ATP [cytosol] + Nickel [extracellular space] -> H+ [cytosol] + Nickel [cytosol] + ADP [cytosol] + Phosphate [cytosol] | several | - | Soil773|Soil773.peg.1981 or Soil773|Soil773.peg.2237 | -
MNXR135901_e | Nickel [cytosol] + H+ [extracellular space] -> H+ [cytosol] + Nickel [extracellular space] | several | - | Soil773|Soil773.peg.3488 or Soil773|Soil773.peg.681 | -
MNXR105279_e | Zinc [cytosol] + H+ [extracellular space] + Potassium [extracellular space] -> H+ [cytosol] + Potassium [cytosol] + Zinc [extracellular space] | several | - | Soil773|Soil773.peg.114 or (Soil773|Soil773.peg.1260 and Soil773|Soil773.peg.1261 and Soil773|Soil773.peg.1262) | -
MNXR105281_e | H2O [cytosol] + ATP [cytosol] + Zinc [extracellular space] -> H+ [cytosol] + Zinc [cytosol] + ADP [cytosol] + Phosphate [cytosol] | several | - | Soil773|Soil773.peg.1771 or Soil773|Soil773.peg.3077 or Soil773|Soil773.peg.727 | -
MNXR105278_e | Zinc [cytosol] + H+ [extracellular space] -> H+ [cytosol] + Zinc [extracellular space] | several | - | Soil773|Soil773.peg.3488 or Soil773|Soil773.peg.681 | -
export_MNXM149 | Zinc [cytosol] -> Zinc [extracellular space] | several | - | - | -
MNXR100657_c | H2O [cytosol] + ATP [cytosol] + Potassium [extracellular space] -> H+ [cytosol] + ADP [cytosol] + Phosphate [cytosol] + Potassium [cytosol] | several | - | Soil773|Soil773.peg.1921 or Soil773|Soil773.peg.1922 or Soil773|Soil773.peg.1918 | -
MNXR101873_c | 4.5 H+ [cytosol] + NADH [cytosol] + Ubiquinone-8 [cytosol] <-> Ubiquinol-8 [cytosol] + NAD+ [cytosol] + 3.5 H+ [extracellular space] | several | - | Soil773|Soil773.peg.3733 and Soil773|Soil773.peg.3732 and Soil773|Soil773.peg.3737 and Soil773|Soil773.peg.3739 and Soil773|Soil773.peg.3738 and Soil773|Soil773.peg.3735 and Soil773|Soil773.peg.3729 and Soil773|Soil773.peg.3734 and Soil773|Soil773.peg.3740 and Soil773|Soil773.peg.3741 and Soil773|Soil773.peg.3736 and Soil773|Soil773.peg.3742 and Soil773|Soil773.peg.3730 and Soil773|Soil773.peg.3731 | -
MNXR101950_e | Ammonium [extracellular space] -> Ammonium [cytosol] | several | - | Soil773|Soil773.peg.1552 | -
export_MNXM11 | Diphosphate [cytosol] -> PPi [extracellular space] | several | - | - | -
export_MNXM1213 | 3 Amino 2 oxopropyl phosphate [cytosol] -> MNXM1213 [extracellular space] | several | - | - | -
export_MNXM128 | Calcium [cytosol] -> Calcium [extracellular space] | several | - | - | -
export_MNXM1341 | thiamine triphosphate [cytosol] -> MNXM1341 [extracellular space] | several | - | - | -
export_MNXM139 | Geranylgeranyl diphosphate [cytosol] -> MNXM139 [extracellular space] | several | - | - | -
export_MNXM13 | CO2 [cytosol] -> CO2 [extracellular space] | several | - | - | -
export_MNXM1542 | β-D-fructofuranose [cytosol] -> MNXM1542 [extracellular space] | several | - | - | -
export_MNXM159 | 2-Oxobutanoate [cytosol] -> MNXM159 [extracellular space] | several | - | - | -
export_MNXM15 | Ammonium [cytosol] -> Ammonium [extracellular space] | several | - | - | -
export_MNXM1705 | 2 Hydroxyethyl ThPP [cytosol] -> MNXM1705 [extracellular space] | several | - | - | -
export_MNXM172 | Succinic semialdehyde [cytosol] -> MNXM172 [extracellular space] | several | - | - | -
export_MNXM1744 | Acetol [cytosol] -> MNXM1744 [extracellular space] | several | - | - | -
export_MNXM1 | H+ [cytosol] -> H+ [extracellular space] | several | - | - | -
export_MNXM22 | Hydrogen peroxide [cytosol] -> Hydrogen peroxide [extracellular space] | several | - | - | -
export_MNXM234 | DUMP [cytosol] -> MNXM234 [extracellular space] | several | - | - | -
export_MNXM271 | Sedoheptulose 7-phosphate [cytosol] -> MNXM271 [extracellular space] | several | - | - | -
export_MNXM27 | Sodium [cytosol] -> Sodium [extracellular space] | several | - | - | -
export_MNXM2 | H2O [cytosol] -> H2O [extracellular space] | several | - | - | -
export_MNXM376 | Quinol [cytosol] -> MNXM376 [extracellular space] | several | - | - | -
export_MNXM39 | Formate [cytosol] -> Formate [extracellular space] | several | - | - | -
MNXR99482_e | 3 H+ [cytosol] + Menaquinone 8 [cytosol] + Formate [extracellular space] -> Menaquinol 8 [cytosol] + 2 H+ [extracellular space] + CO2 [extracellular space] | several | - | Soil773|Soil773.peg.993 | -
MNXR97032_e | 2 H+ [cytosol] + Menaquinol 8 [cytosol] + 0.5 O2 [cytosol] -> H2O [cytosol] + Menaquinone 8 [cytosol] + 2 H+ [extracellular space] | several | - | Soil773|Soil773.peg.3077 or Soil773|Soil773.peg.555 or (Soil773|Soil773.peg.554 and Soil773|Soil773.peg.555) | -
MNXR101865_e | 4 H+ [cytosol] + NADH [cytosol] + Menaquinone 8 [cytosol] -> Menaquinol 8 [cytosol] + NAD+ [cytosol] + 3 H+ [extracellular space] | several | - | Soil773|Soil773.peg.3735 or (Soil773|Soil773.peg.3729 and Soil773|Soil773.peg.3730 and Soil773|Soil773.peg.3731 and Soil773|Soil773.peg.3732 and Soil773|Soil773.peg.3733 and Soil773|Soil773.peg.3735 and Soil773|Soil773.peg.3739 and Soil773|Soil773.peg.3742) | -
MNXR138201_e | H+ [cytosol] + Menaquinol 8 [cytosol] + 2 Ferricytochrome c C42H52FeN8O6S2 [cytosol] -> Menaquinone 8 [cytosol] + 3 H+ [extracellular space] + 2 Ferrocytochrome C [cytosol] | several | - | Soil773|Soil773.peg.3562 | -
MNXR138189_e | 4 H+ [cytosol] + 0.5 O2 [cytosol] + 2 Ferrocytochrome C [cytosol] -> H2O [cytosol] + 2 H+ [extracellular space] + 2 Ferricytochrome c C42H52FeN8O6S2 [cytosol] | several | - | - | -
MNXR96964_e | 2 H+ [cytosol] + Ubiquinol-8 [cytosol] + 2 Ferricytochrome c C42H52FeN8O6S2 [cytosol] -> Ubiquinone-8 [cytosol] + 2 H+ [extracellular space] + 2 Ferrocytochrome c C42H53FeN8O6S2 [cytosol] | several | - | Soil773|Soil773.peg.1612 and Soil773|Soil773.peg.1613 and Soil773|Soil773.peg.1614 | -
MNXR102242_e | Formate [cytosol] + Oxalate [extracellular space] <-> Oxalate [cytosol] + Formate [extracellular space] | several | - | Soil773|Soil773.peg.1151 | -
export_MNXM291 | Oxalate [cytosol] -> Oxalate [extracellular space] | several | - | - | -
export_MNXM418 | O-Acetyl-L-serine [cytosol] -> MNXM418 [extracellular space] | several | - | - | -
export_MNXM432 | DAMP [cytosol] -> MNXM432 [extracellular space] | several | - | - | -
export_MNXM440 | 2-dehydro-3-deoxy-D-gluconate [cytosol] -> MNXM440 [extracellular space] | several | - | - | -
export_MNXM4505 | Cd2 plus [cytosol] -> Cd2 plus [extracellular space] | several | - | - | -
export_MNXM475 | 2-Hydroxy-3-oxopropanoate [cytosol] -> MNXM475 [extracellular space] | several | - | - | -
export_MNXM506 | 5,6-dihydrouracil [cytosol] -> MNXM506 [extracellular space] | several | - | - | -
export_MNXM555 | Quinolinate [cytosol] -> MNXM555 [extracellular space] | several | - | - | -
export_MNXM59041 | L-Sorbose [cytosol] -> MNXM59041 [extracellular space] | several | - | - | -
export_MNXM622 | 1-deoxy-D-xylulose 5-phosphate [cytosol] -> MNXM622 [extracellular space] | several | - | - | -
export_MNXM74 | Glyceraldehyde 3-phosphate [cytosol] -> MNXM74 [extracellular space] | several | - | - | -
export_MNXM89621 | β-D-fructofuranose 6-phosphate [cytosol] -> MNXM89621 [extracellular space] | several | - | - | -
export_MNXM933 | (S)-methylmalonate-semialdehyde [cytosol] -> MNXM933 [extracellular space] | several | - | - | -
export_MNXM93 | Fumarate [cytosol] -> MNXM93 [extracellular space] | several | - | - | -
export_MNXM99 | alpha-D-glucopyranose [cytosol] -> MNXM99 [extracellular space] | several | - | - | -
export_MNXM9 | Phosphate [cytosol] -> Phosphate [extracellular space] | several | - | - | -
MNXR94790_e | H+ [extracellular space] + 2-Dehydro-D-gluconate [extracellular space] -> H+ [cytosol] + 2-Dehydro-D-gluconate [cytosol] | several | - | - | -
MNXR95424_e | H2O [cytosol] + ATP [cytosol] + R Acetoin [extracellular space] -> H+ [cytosol] + R Acetoin [cytosol] + ADP [cytosol] + Phosphate [cytosol] | several | - | Soil773|Soil773.peg.1745 and Soil773|Soil773.peg.3210 and Soil773|Soil773.peg.3842 | -
MNXR95425_e | H2O [cytosol] + ATP [cytosol] + R Acetoin [cytosol] -> H+ [cytosol] + ADP [cytosol] + Phosphate [cytosol] + R Acetoin [extracellular space] | several | - | Soil773|Soil773.peg.1745 and Soil773|Soil773.peg.3210 and Soil773|Soil773.peg.3842 | -
MNXR126356_e | H+ [extracellular space] + L-Arabinose [extracellular space] <-> H+ [cytosol] + L-Arabinose [cytosol] | several | - | - | -
MNXR126355_e | L-Arabinose [cytosol] + H+ [extracellular space] -> H+ [cytosol] + L-Arabinose [extracellular space] | several | - | Soil773|Soil773.peg.3325 | -
MNXR95952_e | H2O [cytosol] + ATP [cytosol] + L-Arginine [extracellular space] -> H+ [cytosol] + ADP [cytosol] + L-Arginine [cytosol] + Phosphate [cytosol] | several | - | Soil773|Soil773.peg.3211 | -
MNXR95938_e | Agmatine [cytosol] + L-Arginine [extracellular space] <-> L-Arginine [cytosol] + Agmatine [extracellular space] | several | - | Soil773|Soil773.peg.1901 | -
MNXR95954_e | L-Arginine [cytosol] + H+ [extracellular space] -> H+ [cytosol] + L-Arginine [extracellular space] | several | - | Soil773|Soil773.peg.3906 | -
MNXR95953_e | H+ [extracellular space] + L-Arginine [extracellular space] -> H+ [cytosol] + L-Arginine [cytosol] | several | - | Soil773|Soil773.peg.2822 | -
MNXR95951_e | L-Arginine [extracellular space] <-> L-Arginine [cytosol] | several | - | Soil773|Soil773.peg.2823 | -
MNXR96106_e | H+ [extracellular space] + L-Aspartate [extracellular space] <-> H+ [cytosol] + L-Aspartate [cytosol] | several | - | Soil773|Soil773.peg.55 | -
export_MNXM42 | L-Aspartate [cytosol] -> L-Aspartate [extracellular space] | several | - | - | -
MNXR96212_e | H+ [extracellular space] + Beta-Alanine [extracellular space] -> H+ [cytosol] + Beta-Alanine [cytosol] | several | - | Soil773|Soil773.peg.1506 or Soil773|Soil773.peg.3250 | -
export_MNXM144 | Beta-Alanine [cytosol] -> Beta-Alanine [extracellular space] | several | - | - | -
MNXR96796_e | H+ [cytosol] + 2 Chloride [extracellular space] -> 2 Chloride [cytosol] + H+ [extracellular space] | several | - | Soil773|Soil773.peg.3483 | -
MNXR96797_c | Chloride [cytosol] <-> Chloride [extracellular space] | several | - | Soil773|Soil773.peg.3483 or Soil773|Soil773.peg.565 | -
export_MNXM43 | Chloride [cytosol] -> Chloride [extracellular space] | several | - | - | -
MNXR96908_e | Gamma-butyrobetaine [cytosol] + L-Carnitine [extracellular space] -> L-Carnitine [cytosol] + Gamma-butyrobetaine [extracellular space] | several | - | - | -
MNXR100052_e | H2O [cytosol] + ATP [cytosol] + Gamma-butyrobetaine [extracellular space] -> H+ [cytosol] + Gamma-butyrobetaine [cytosol] + ADP [cytosol] + Phosphate [cytosol] | several | - | Soil773|Soil773.peg.1367 and Soil773|Soil773.peg.1368 | -
MNXR96912_e | H2O [cytosol] + ATP [cytosol] + Chromate [extracellular space] -> H+ [cytosol] + Chromate [cytosol] + ADP [cytosol] + Phosphate [cytosol] | several | - | Soil773|Soil773.peg.1667 and Soil773|Soil773.peg.1668 and Soil773|Soil773.peg.1669 and Soil773|Soil773.peg.1670 | -
MNXR96913_e | Chromate [cytosol] + H+ [extracellular space] -> H+ [cytosol] + Chromate [extracellular space] | several | - | - | -
MNXR96952_e | H2O [cytosol] + ATP [cytosol] + Cu2+ [extracellular space] -> H+ [cytosol] + Cu2+ [cytosol] + ADP [cytosol] + Phosphate [cytosol] | several | - | Soil773|Soil773.peg.1570 | -
MNXR96950_c | H2O [cytosol] + ATP [cytosol] + Cu2+ [cytosol] -> H+ [cytosol] + ADP [cytosol] + Phosphate [cytosol] + Cu2+ [extracellular space] | several | - | Soil773|Soil773.peg.614 or Soil773|Soil773.peg.2026 or Soil773|Soil773.peg.610 | -
export_MNXM632 | Cu2+ [cytosol] -> Cu2+ [extracellular space] | several | - | - | -
MNXR97025_e | H2O [cytosol] + ATP [cytosol] + L-Cysteine [extracellular space] -> H+ [cytosol] + L-Cysteine [cytosol] + ADP [cytosol] + Phosphate [cytosol] | several | - | Soil773|Soil773.peg.1570 | -
MNXR97029_e | L-Cysteine [cytosol] -> L-Cysteine [extracellular space] | several | - | Soil773|Soil773.peg.2485 | -
MNXR97044_e | H+ [extracellular space] + Cytidine [extracellular space] -> H+ [cytosol] + Cytidine [cytosol] | several | - | Soil773|Soil773.peg.1970 | -
export_MNXM338 | Cytidine [cytosol] -> Cytidine [extracellular space] | several | - | - | -
MNXR97135_e | H+ [extracellular space] + D-Alanine [extracellular space] -> H+ [cytosol] + D-Alanine [cytosol] | several | - | Soil773|Soil773.peg.1506 or Soil773|Soil773.peg.3250 | -
export_MNXM156 | D-Alanine [cytosol] -> D-Alanine [extracellular space] | several | - | - | -
MNXR95934_e | H2O [cytosol] + ATP [cytosol] + D Arabinose [extracellular space] -> H+ [cytosol] + D Arabinose [cytosol] + ADP [cytosol] + Phosphate [cytosol] | several | - | Soil773|Soil773.peg.2469 | -
MNXR97149_e | D Arabinose [cytosol] + H+ [extracellular space] -> H+ [cytosol] + D Arabinose [extracellular space] | several | - | Soil773|Soil773.peg.2436 or Soil773|Soil773.peg.3325 | -
MNXR97148_e | H+ [extracellular space] + D Arabinose [extracellular space] -> H+ [cytosol] + D Arabinose [cytosol] | several | - | Soil773|Soil773.peg.2783 | -
MNXR99525_e | H2O [cytosol] + ATP [cytosol] + Fe3+ [extracellular space] -> H+ [cytosol] + Fe3+ [cytosol] + ADP [cytosol] + Phosphate [cytosol] | several | - | Soil773|Soil773.peg.1104 or Soil773|Soil773.peg.1707 or (Soil773|Soil773.peg.1907 and Soil773|Soil773.peg.3213) | -
export_MNXM196 | Fe3+ [cytosol] -> Fe3+ [extracellular space] | several | - | - | -
MNXR99513_e | H2O [cytosol] + GTP [cytosol] + Fe3+ [extracellular space] -> H+ [cytosol] + Fe3+ [cytosol] + GDP [cytosol] + Phosphate [cytosol] | several | - | Soil773|Soil773.peg.1047 | -
MNXR99522_e | Fe3+ [extracellular space] -> Fe3+ [cytosol] | several | - | Soil773|Soil773.peg.675 or Soil773|Soil773.peg.815 | -
MNXR99560_e | Ubiquinol [cytosol] + 2 Fe3+ [extracellular space] -> Ubiquinone [cytosol] + 2 H+ [extracellular space] + 2 Fe2+ [extracellular space] | several | - | - | -
MNXR99921_e | FAD [cytosol] + D-Gluconate [extracellular space] <-> FADH2 [cytosol] + 2-Dehydro-D-gluconate [extracellular space] | several | - | Soil773|Soil773.peg.2978 | -
MNXR100023_e | H2O [cytosol] + ATP [cytosol] + D-Galactose [extracellular space] -> H+ [cytosol] + D-Galactose [cytosol] + ADP [cytosol] + Phosphate [cytosol] | several | - | Soil773|Soil773.peg.1981 | -
export_MNXM390 | D-Galactose [cytosol] -> D-Galactose [extracellular space] | several | - | - | -
MNXR100026_e | H+ [extracellular space] + D-Galactose [extracellular space] -> H+ [cytosol] + D-Galactose [cytosol] | several | - | Soil773|Soil773.peg.1892 or Soil773|Soil773.peg.632 | -
MNXR100236_e | H2O [cytosol] + ATP [cytosol] + D-Glucose [extracellular space] -> H+ [cytosol] + D-Glucose [cytosol] + ADP [cytosol] + Phosphate [cytosol] | several | - | Soil773|Soil773.peg.3133 | -
export_MNXM41 | D-Glucose [cytosol] -> D-Glucose [extracellular space] | several | - | - | -
MNXR100177_e | Ubiquinone-8 [cytosol] + H2O [extracellular space] + D-Glucose [extracellular space] -> Ubiquinol-8 [cytosol] + H+ [extracellular space] + D-Gluconate [extracellular space] | several | - | Soil773|Soil773.peg.3224 or Soil773|Soil773.peg.847 | -
MNXR100237_e | Phosphoenolpyruvate [cytosol] + D-Glucose [extracellular space] -> D-Glucose 6-phosphate [cytosol] + Pyruvate [cytosol] | several | - | Soil773|Soil773.peg.242 or (Soil773|Soil773.peg.242 and Soil773|Soil773.peg.243) | -
MNXR103385_e | H+ [extracellular space] + Pyruvate [extracellular space] <-> H+ [cytosol] + Pyruvate [cytosol] | several | - | Soil773|Soil773.peg.1419 | -
export_MNXM23 | Pyruvate [cytosol] -> Pyruvate [extracellular space] | several | - | - | -
MNXR100238_e | H+ [extracellular space] + D-Glucose [extracellular space] -> H+ [cytosol] + D-Glucose [cytosol] | several | - | Soil773|Soil773.peg.1892 or Soil773|Soil773.peg.632 | -
MNXR100299_e | H2O [cytosol] + ATP [cytosol] + L-Glutamate [extracellular space] -> H+ [cytosol] + ADP [cytosol] + L-Glutamate [cytosol] + Phosphate [cytosol] | several | - | Soil773|Soil773.peg.1527 or Soil773|Soil773.peg.2198 | -
MNXR100300_e | H+ [extracellular space] + L-Glutamate [extracellular space] <-> H+ [cytosol] + L-Glutamate [cytosol] | several | - | Soil773|Soil773.peg.55 | -
export_MNXM89557 | L-Glutamate [cytosol] -> L-Glutamate [extracellular space] | several | - | - | -
MNXR100285_e | Sodium [extracellular space] + L-Glutamate [extracellular space] -> Sodium [cytosol] + L-Glutamate [cytosol] | several | - | Soil773|Soil773.peg.851 | -
MNXR100367_e | H2O [cytosol] + ATP [cytosol] + Glycine [extracellular space] -> H+ [cytosol] + Glycine [cytosol] + ADP [cytosol] + Phosphate [cytosol] | several | - | Soil773|Soil773.peg.1527 | -
export_MNXM29 | Glycine [cytosol] -> Glycine [extracellular space] | several | - | - | -
MNXR100368_e | H+ [extracellular space] + Glycine [extracellular space] -> H+ [cytosol] + Glycine [cytosol] | several | - | Soil773|Soil773.peg.1506 or Soil773|Soil773.peg.3250 | -
MNXR100334_e | H+ [extracellular space] + Glycolate [extracellular space] <-> H+ [cytosol] + Glycolate [cytosol] | several | - | Soil773|Soil773.peg.1128 | -
export_MNXM222 | Glycolate [cytosol] -> Glycolate [extracellular space] | several | - | - | -
MNXR100494_e | Hydrogen sulfide [extracellular space] <-> Hydrogen sulfide [cytosol] | several | - | none (spontaneous) | -
export_MNXM89582 | Hydrogen sulfide [cytosol] -> Hydrogen sulfide [extracellular space] | several | - | - | -
MNXR100495_e | H2 [extracellular space] <-> H2 [cytosol] | several | - | none (spontaneous) | -
MNXR100753_e | 2 H+ [cytosol] + H2 [cytosol] + Ubiquinone-8 [cytosol] -> Ubiquinol-8 [cytosol] + 2 H+ [extracellular space] | several | - | Soil773|Soil773.peg.1178 | -
export_MNXM195 | H2 [cytosol] -> H2 [extracellular space] | several | - | - | -
MNXR101024_e | H2O [cytosol] + ATP [cytosol] + Lactose [extracellular space] -> H+ [cytosol] + Lactose [cytosol] + ADP [cytosol] + Phosphate [cytosol] | several | - | Soil773|Soil773.peg.2560 and Soil773|Soil773.peg.2561 | -
MNXR101026_e | Lactose [cytosol] + H+ [extracellular space] -> H+ [cytosol] + Lactose [extracellular space] | several | - | Soil773|Soil773.peg.3325 | -
MNXR101277_e | H+ [extracellular space] + L-Lactate [extracellular space] <-> H+ [cytosol] + L-Lactate [cytosol] | several | - | Soil773|Soil773.peg.1419 | -
MNXR101278_e | L-Lactate [cytosol] + H+ [extracellular space] -> H+ [cytosol] + L-Lactate [extracellular space] | several | - | Soil773|Soil773.peg.3529 | -
MNXR101265_e | H2O [cytosol] + ATP [cytosol] + L-Lysine [extracellular space] -> H+ [cytosol] + ADP [cytosol] + L-Lysine [cytosol] + Phosphate [cytosol] | several | - | Soil773|Soil773.peg.1527 | -
MNXR101267_e | L-Lysine [cytosol] + H+ [extracellular space] -> H+ [cytosol] + L-Lysine [extracellular space] | several | - | Soil773|Soil773.peg.3599 or Soil773|Soil773.peg.3906 | -
MNXR101269_e | L-Lysine [extracellular space] <-> L-Lysine [cytosol] | several | - | Soil773|Soil773.peg.2823 | -
MNXR138587_e | H+ [extracellular space] + Melibiose [extracellular space] -> H+ [cytosol] + Melibiose [cytosol] | several | - | - | -
MNXR138588_e | Melibiose [cytosol] + H+ [extracellular space] -> H+ [cytosol] + Melibiose [extracellular space] | several | - | Soil773|Soil773.peg.3325 | -
MNXR101505_e | H2O [cytosol] + ATP [cytosol] + Magnesium [extracellular space] -> H+ [cytosol] + Magnesium [cytosol] + ADP [cytosol] + Phosphate [cytosol] | several | - | Soil773|Soil773.peg.2237 or Soil773|Soil773.peg.2844 or Soil773|Soil773.peg.3345 | -
MNXR101507_e | Magnesium [cytosol] <-> Magnesium [extracellular space] | several | - | Soil773|Soil773.peg.1622 or Soil773|Soil773.peg.2844 | -
export_MNXM653 | Magnesium [cytosol] -> Magnesium [extracellular space] | several | - | - | -
MNXR101669_e | Mn2+ [cytosol] + H+ [extracellular space] -> H+ [cytosol] + Mn2+ [extracellular space] | several | - | Soil773|Soil773.peg.3488 or Soil773|Soil773.peg.681 | -
MNXR101680_e | H2O [cytosol] + ATP [cytosol] + Mn2+ [extracellular space] -> H+ [cytosol] + Mn2+ [cytosol] + ADP [cytosol] + Phosphate [cytosol] | several | - | Soil773|Soil773.peg.1771 or Soil773|Soil773.peg.3077 or Soil773|Soil773.peg.727 | -
export_MNXM2255 | Mn2+ [cytosol] -> Mn2+ [extracellular space] | several | - | - | -
MNXR101681_e | H+ [extracellular space] + Mn2+ [extracellular space] -> H+ [cytosol] + Mn2+ [cytosol] | several | - | Soil773|Soil773.peg.1771 | -
MNXR102101_e | 2 H+ [extracellular space] + Oxaloacetate [extracellular space] -> 2 H+ [cytosol] + Oxaloacetate [cytosol] | several | - | Soil773|Soil773.peg.2471 | -
export_MNXM46 | Oxaloacetate [cytosol] -> Oxaloacetate [extracellular space] | several | - | - | -
MNXR103093_e | Propionate (n-C3:0) [extracellular space] + Sodium [extracellular space] -> Propionate (n-C3:0) [cytosol] + Sodium [cytosol] | several | - | - | -
export_MNXM162260 | Propionate (n-C3:0) [cytosol] -> Propionate (n-C3:0) [extracellular space] | several | - | - | -
MNXR103210_e | H2O [cytosol] + ATP [cytosol] + L-Proline [extracellular space] -> H+ [cytosol] + L-Proline [cytosol] + ADP [cytosol] + Phosphate [cytosol] | several | - | Soil773|Soil773.peg.1367 or Soil773|Soil773.peg.1368 or Soil773|Soil773.peg.1590 or (Soil773|Soil773.peg.1588 and Soil773|Soil773.peg.1589 and Soil773|Soil773.peg.1590) | -
MNXR103211_e | H+ [extracellular space] + L-Proline [extracellular space] <-> H+ [cytosol] + L-Proline [cytosol] | several | - | Soil773|Soil773.peg.1506 or Soil773|Soil773.peg.2508 or Soil773|Soil773.peg.2513 | -
MNXR103213_c | L-Proline [cytosol] <-> L-Proline [extracellular space] | several | - | Soil773|Soil773.peg.1079 | -
export_MNXM114 | L-Proline [cytosol] -> L-Proline [extracellular space] | several | - | - | -
MNXR104034_e | H2O [cytosol] + ATP [cytosol] + D-Ribose [extracellular space] -> H+ [cytosol] + D-Ribose [cytosol] + ADP [cytosol] + Phosphate [cytosol] | several | - | Soil773|Soil773.peg.1771 or Soil773|Soil773.peg.3133 or (Soil773|Soil773.peg.1771 and Soil773|Soil773.peg.2565) | -
MNXR104035_e | H2O [cytosol] + D-Ribose [cytosol] + ATP [cytosol] -> H+ [cytosol] + ADP [cytosol] + Phosphate [cytosol] + D-Ribose [extracellular space] | several | - | Soil773|Soil773.peg.1771 and Soil773|Soil773.peg.2565 | -
export_MNXM242 | D-Ribose [cytosol] -> D-Ribose [extracellular space] | several | - | - | -
MNXR104467_e | 2 Sodium [extracellular space] + Sulfate [extracellular space] -> 2 Sodium [cytosol] + Sulfate [cytosol] | several | - | Soil773|Soil773.peg.3140 | -
export_MNXM58 | Sulfate [cytosol] -> Sulfate [extracellular space] | several | - | - | -
MNXR104655_e | H2O [cytosol] + ATP [cytosol] + Sulfate [extracellular space] -> H+ [cytosol] + Sulfate [cytosol] + ADP [cytosol] + Phosphate [cytosol] | several | - | Soil773|Soil773.peg.1138 or Soil773|Soil773.peg.1570 or Soil773|Soil773.peg.727 or (Soil773|Soil773.peg.1137 and Soil773|Soil773.peg.1138) or (Soil773|Soil773.peg.1137 and Soil773|Soil773.peg.1570) or (Soil773|Soil773.peg.1670 and Soil773|Soil773.peg.727) | -
MNXR104494_e | H2O [cytosol] + ATP [cytosol] + Spermidine [extracellular space] -> H+ [cytosol] + Spermidine [cytosol] + ADP [cytosol] + Phosphate [cytosol] | several | - | Soil773|Soil773.peg.1138 or Soil773|Soil773.peg.1527 or Soil773|Soil773.peg.545 | -
MNXR104497_e | Spermidine [cytosol] + H+ [extracellular space] -> H+ [cytosol] + Spermidine [extracellular space] | several | - | Soil773|Soil773.peg.3391 | -
MNXR138845_e | Sulfur [extracellular space] <-> Sulfur [cytosol] | several | - | none (spontaneous) | -
export_MNXM89 | Sulfur [cytosol] -> Sulfur [extracellular space] | several | - | - | -
MNXR104851_e | L-Threonine [cytosol] + H+ [extracellular space] -> H+ [cytosol] + L-Threonine [extracellular space] | several | - | Soil773|Soil773.peg.1969 or Soil773|Soil773.peg.2471 or Soil773|Soil773.peg.3271 | -
MNXR104850_e | H+ [extracellular space] + L-Threonine [extracellular space] <-> H+ [cytosol] + L-Threonine [cytosol] | several | - | - | -
MNXR105166_e | H+ [extracellular space] + Uridine [extracellular space] -> H+ [cytosol] + Uridine [cytosol] | several | - | Soil773|Soil773.peg.1970 | -
export_MNXM288 | Uridine [cytosol] -> Uridine [extracellular space] | several | - | - | -
MNXR134978_c | H+ [extracellular space] + Butyrate [extracellular space] <-> H+ [cytosol] + Butyrate [cytosol] | several | - | Soil773|Soil773.peg.503 | -
export_MNXM458 | Butyrate [cytosol] -> Butyrate [extracellular space] | several | - | - | -

Subsystem: Transport